bin1 (pavan-kumar-s/community_modelling): pyruvate fermentation to isobutanol (engineered)
Organism: an organism or community that the file does not name
36 reactions and 21 genes.

1. Ethanol:NAD+ oxidoreductase (rxn00543_c0), EC 1.1.1.1
   NAD + Ethanol <-> H+ + NADH + Acetaldehyde  (cytosol)
   Genes: NODE_1_970365_969364 or NODE_1_857598_858713

2. Glycerol:NAD+ oxidoreductase (rxn00763_c0), EC 1.1.1.21, 1.1.1.139
   NAD + Glycerol <-> H+ + NADH + D-Glyceraldehyde  (cytosol)
   Genes: NODE_1_1124877_1125860 or NODE_1_970365_969364 or NODE_1_588820_589674 or NODE_1_857598_858713 or NODE_1_1128246_1127326 or NODE_12_80119_81090 or NODE_2_496515_497324

3. Retinol:NAD+ oxidoreductase (rxn01530_c0), EC 1.1.1.105
   NAD + Retinol <-> H+ + NADH + Retinal  (cytosol)
   Genes: NODE_1_970365_969364 or NODE_1_857598_858713 or NODE_3_258429_257626

4. Propane-1,3-diol:NAD+ 1-oxidoreductase (rxn01710_c0), EC 1.1.1.1
   H+ + NADH + Propanal <-> NAD + Optal  (cytosol)
   Genes: NODE_1_970365_969364 or NODE_1_857598_858713 or NODE_35_47694_48833

5. Phenylethylalcohol:NAD+ oxidoreductase (rxn01902_c0), EC 1.1.1.1
   NAD + 2-phenylethanol <-> H+ + NADH + alpha-Tolualdehyde  (cytosol)
   Genes: NODE_1_970365_969364 or NODE_1_874202_873123 or NODE_1_857598_858713

6. 4-Hydroxyphenylethanol:NAD+ oxidoreductase (rxn02996_c0), EC 1.1.1.1
   NAD + Tyrosol <-> H+ + NADH + 4-Hydroxyphenylacetaldehyde  (cytosol)
   Genes: NODE_1_970365_969364 or NODE_1_874202_873123 or NODE_1_857598_858713

7. rxn03282 (rxn03282_c0), EC 1.1.1.1
   NAD + 5beta-Cholestane-3alpha,7alpha,26-triol <-> H+ + NADH + 3alpha,7alpha-Dihydroxy-5beta-cholestan-26-al  (cytosol)
   Genes: NODE_1_970365_969364 or NODE_1_857598_858713

8. 3,4-Dihydroxyphenylethyleneglycol:NAD+ oxidoreductase (rxn03333_c0), EC 1.1.1.1
   NAD + 3,4-Dihydroxyphenylethyleneglycol <-> H+ + NADH + 3,4-Dihydroxymandelaldehyde  (cytosol)
   Genes: NODE_1_970365_969364 or NODE_1_857598_858713

9. 3-Methylbutanol:NAD(P) oxidoreductase (rxn03955_c0), EC 1.1.1.1
   NAD + Isoamyl alcohol <-> H+ + NADH + 3-Methylbutanal  (cytosol)
   Genes: NODE_1_970365_969364 or NODE_1_857598_858713

10. 1-hydroxymethylnaphthalene:NAD+ oxidoreductase (rxn04726_c0), EC 1.1.1.1
   NAD + 1-Naphthalenemethanol <-> H+ + NADH + 1-Naphthaldehyde  (cytosol)
   Genes: NODE_1_970365_969364 or NODE_1_857598_858713

11. (2-naphthyl)methanol:NAD+ oxidoreductase (rxn04736_c0), EC 1.1.1.1
   NAD + (2-Naphthyl)methanol <-> H+ + NADH + 2-Naphthaldehyde  (cytosol)
   Genes: NODE_1_970365_969364 or NODE_1_857598_858713

12. Trichloroethanol:NAD+ oxidoreductase (rxn04908_c0), EC 1.1.1.1
   H+ + NADH + Chloral hydrate -> H2O + NAD + Trichloroethanol  (cytosol)
   Genes: NODE_1_970365_969364 or NODE_1_857598_858713

13. alcophosphamide:NAD+ oxidoreductase (rxn11809_c0), EC 1.1.1.1
   H+ + NADH + Aldophosphamide <-> NAD + Alcophosphamide  (cytosol)
   Genes: NODE_1_970365_969364 or NODE_1_857598_858713

14. 2-phenyl-1,3-propanediol monocarbamate:NAD+ oxidoreductase (rxn11834_c0), EC 1.1.1.1
   NAD + 2-Phenyl-1,3-propanediol monocarbamate <-> H+ + NADH + 3-Carbamoyl-2-phenylpropionaldehyde  (cytosol)
   Genes: NODE_1_970365_969364 or NODE_1_857598_858713

15. 4-hydroxy-5-phenyltetrahydro-1,3-oxazin-2-one:NAD+ oxidoreductase (rxn11838_c0), EC 1.1.1.1
   NAD + 4-Hydroxy-5-phenyltetrahydro-1,3-oxazin-2-one <-> H+ + NADH + 5-Phenyl-1,3-oxazinane-2,4-dione  (cytosol)
   Genes: NODE_1_970365_969364 or NODE_1_857598_858713

16. trans-3-Chloro-2-propene-1-ol:NAD+ oxidoreductase (rxn14054_c0), EC 1.1.1.1
   NAD + trans-3-Chloro-2-propene-1-ol <-> H+ + NADH + 3-Chloroallyl aldehyde  (cytosol)
   Genes: NODE_1_970365_969364 or NODE_1_857598_858713

17. cis-3-Chloro-2-propene-1-ol:NAD+ oxidoreductase (rxn14089_c0), EC 1.1.1.1
   NAD + cis-3-Chloro-2-propene-1-ol <-> H+ + NADH + cis-3-Chloroallyl aldehyde  (cytosol)
   Genes: NODE_1_970365_969364 or NODE_1_857598_858713

18. (R)-2,3-Dihydroxy-3-methylbutanoate:NADP+ oxidoreductase (isomerizing) (rxn15466_c0), EC 1.1.1.86, 1.1.1.89
   NADP + (2R)-2,3-dihydroxy-3-methylbutanoate <-> H+ + NADPH + (2S)-2-hydroxy-2-methyl-3-oxobutanoate  (cytosol)
   Genes: NODE_32_11046_12518

19. (S)-2-Acetolactate pyruvate-lyase (carboxylating) (rxn15491_c0), EC 2.2.1.6, 4.1.3.18
   TPP + (2S)-2-hydroxy-2-methyl-3-oxobutanoate <-> Pyruvate + 2-Hydroxyethyl-ThPP  (cytosol)
   Genes: (NODE_1_1426365_1428041 or NODE_11_207365_205680 or NODE_12_149937_148312 or NODE_32_3696_5327 or NODE_5_245338_247059) and NODE_5_247065_247553

20. pyruvate:pyruvate acetaldehydetransferase (decarboxylating) (rxn00003_c0), EC 2.2.1.6, 4.1.3.18
   H+ + 2 Pyruvate -> CO2 + ALCTT  (cytosol)
   Genes: (NODE_1_1426365_1428041 or NODE_11_207365_205680 or NODE_12_149937_148312 or NODE_32_3696_5327 or NODE_5_245338_247059) and NODE_5_247065_247553

21. 2-Acetolactate pyruvate-lyase (carboxylating) (rxn02185_c0), EC 2.2.1.6, 4.1.3.18
   ALCTT + TPP <-> Pyruvate + 2-Hydroxyethyl-ThPP  (cytosol)
   Genes: (NODE_1_1426365_1428041 or NODE_11_207365_205680 or NODE_12_149937_148312 or NODE_32_3696_5327 or NODE_5_245338_247059) and NODE_5_247065_247553

22. pyruvate:thiamin diphosphate acetaldehydetransferase (decarboxylating) (rxn00011_c0), EC 1.2.4.1
   H+ + Pyruvate + TPP -> CO2 + 2-Hydroxyethyl-ThPP  (cytosol)
   Genes: ((NODE_1_1426365_1428041 or NODE_11_207365_205680 or NODE_12_149937_148312 or NODE_32_3696_5327 or NODE_5_245338_247059) and NODE_5_247065_247553 and NODE_5_285650_288310) or NODE_1_9903_11555

23. (S)-2-Aceto-2-hydroxybutanoate pyruvate-lyase (carboxylating) (rxn03194_c0), EC 2.2.1.6, 4.1.3.18
   2-Hydroxyethyl-ThPP + 2-Oxobutyrate <-> TPP + 2-Aceto-2-hydroxybutanoate  (cytosol)
   Genes: (NODE_1_1426365_1428041 or NODE_11_207365_205680 or NODE_12_149937_148312 or NODE_32_3696_5327 or NODE_5_245338_247059) and NODE_5_247065_247553

24. (S)-2-Aceto-2-hydroxybutanoate:NADP+ oxidoreductase (isomerizing) (rxn03436_c0), EC 1.1.1.86, 1.1.1.89
   2-Aceto-2-hydroxybutanoate <-> (R)-3-Hydroxy-3-methyl-2-oxopentanoate  (cytosol)
   Genes: NODE_32_11046_12518

25. (R)-2,3-Dihydroxy-3-methylpentanoate:NADP+ oxidoreductase (isomerizing) (rxn03435_c0), EC 1.1.1.86, 1.1.1.89
   NADP + 2,3-Dihydroxy-3-methylvalerate <-> H+ + NADPH + (R)-3-Hydroxy-3-methyl-2-oxopentanoate  (cytosol)
   Genes: NODE_32_11046_12518

26. ketol-acid reductoisomerase (2-Acetolactate) (rxn08764_c0), EC 1.1.1.86, 1.1.1.89
   H+ + NADPH + 2-Aceto-2-hydroxybutanoate <-> NADP + 2,3-Dihydroxy-3-methylvalerate  (cytosol)
   Genes: NODE_32_11046_12518

27. (R)-2,3-Dihydroxy-3-methylpentanoate hydro-lyase (rxn03437_c0), EC 4.2.1.9
   2,3-Dihydroxy-3-methylvalerate -> H2O + 3MOP  (cytosol)
   Genes: NODE_1_432520_434301 or NODE_32_6606_8447

28. (3S)-3-Methyl-2-oxopentanoate carboxy-lyase (rxn02748_c0), EC 4.1.1.72
   H+ + 3MOP -> CO2 + 2-Methylbutanal  (cytosol)
   Genes: NODE_1_9903_11555

29. dihydroxy-acid dehydratase (2,3-dihydroxy-3-methylpentanoate) (rxn09889_c0), EC 4.2.1.9
   2,3-Dihydroxy-3-methylvalerate -> H2O + (R)-2-Oxo-3-methylpentanoate  (cytosol)
   Genes: NODE_1_432520_434301 or NODE_32_6606_8447

30. pyruvate:2-oxobutanoate acetaldehydetransferase (decarboxylating) (rxn08043_c0), EC 2.2.1.6, 4.1.3.18
   H+ + Pyruvate + 2-Oxobutyrate -> CO2 + 2-Aceto-2-hydroxybutanoate  (cytosol)
   Genes: (NODE_1_1426365_1428041 or NODE_11_207365_205680 or NODE_12_149937_148312 or NODE_32_3696_5327 or NODE_5_245338_247059) and NODE_5_247065_247553

31. pyruvate:pyruvate acetaldehydetransferase (decarboxylating) (rxn15021_c0), EC 2.2.1.6, 4.1.3.18
   H+ + 2 Pyruvate -> CO2 + (2S)-2-hydroxy-2-methyl-3-oxobutanoate  (cytosol)
   Genes: (NODE_1_1426365_1428041 or NODE_11_207365_205680 or NODE_12_149937_148312 or NODE_32_3696_5327 or NODE_5_245338_247059) and NODE_5_247065_247553

32. (S)-2-Acetolactate methylmutase (rxn15511_c0), EC 1.1.1.86, 1.1.1.89
   (2S)-2-hydroxy-2-methyl-3-oxobutanoate <-> 2-Oxo-3-hydroxyisovalerate  (cytosol)
   Genes: NODE_32_11046_12518

33. (R)-2,3-Dihydroxy-3-methylbutanoate:NADP+ oxidoreductase (isomerizing) (rxn03068_c0), EC 1.1.1.86, 1.1.1.89
   NADP + 2,3-Dihydroxy-isovalerate <-> H+ + NADPH + 2-Oxo-3-hydroxyisovalerate  (cytosol)
   Genes: NODE_32_11046_12518

34. 2,3-Dihydroxy-3-methylbutanoate:NADP+ oxidoreductase (isomerizing) (rxn02186_c0), EC 1.1.1.86, 1.1.1.89
   H+ + ALCTT + NADPH -> NADP + 2,3-Dihydroxy-isovalerate  (cytosol)
   Genes: NODE_32_11046_12518

35. 2,3-Dihydroxy-3-methylbutanoate hydro-lyase (rxn00898_c0), EC 4.2.1.9
   2,3-Dihydroxy-isovalerate -> H2O + 3-Methyl-2-oxobutanoate  (cytosol)
   Genes: NODE_1_432520_434301 or NODE_32_6606_8447

36. (R)-2,3-Dihydroxy-3-methylbutanoate hydro-lyase (rxn15467_c0), EC 4.2.1.9
   (2R)-2,3-dihydroxy-3-methylbutanoate -> H2O + 3-Methyl-2-oxobutanoate  (cytosol)
   Genes: NODE_1_432520_434301 or NODE_32_6606_8447